1282.4634 (emmamglass/Bacterial_Pathogens_GENRE_Database), a genome-scale metabolic model of Staphylococcus epidermidis: subsystems with one or two reactions
The model file names no subsystems; reactions are grouped by the subsystem or pathway that their identifiers have in BiGG, VMH, KEGG or MetaCyc, so a group may be only a fragment of its pathway.
The model names genes by KEGG entries, such as lyj:FKV23_08795. These are probably homologs, not this organism's own genes.

Lipopolysaccharide biosynthesis
- CTP + KDO -> CMP-KDO + PPi + H+ in the cytosol. CTP:3-deoxy-D-manno-octulosonate cytidylyltransferase (EC 2.7.7.38), encoded by lyj:FKV23_08795.
- UDP-2,3-bis(3-hydroxytetradecanoyl)glucosamine + Lipid X <-> Lipid A disaccharide + UDP in the cytosol. Udp-2,3-Bis(3-Hydroxytetradecanoyl)Glucosamine:2,3-Bis-(3-Hydroxytetradecanoyl)-Alpha-D-Glucosaminyl-1-Phosphate 2,3-Bis(3-Hydroxytetradecanoyl)-Glucosaminyltransferase (EC 2.4.1.182), encoded by bacc:BRDCF_p905.

Caprolactam degradation
- 2-Oxepanone + H2O -> 6-Hydroxyhexanoate + H+ in the cytosol. epsilon-Caprolactone lactonohydrolase (EC 3.1.1.-, 3.1.1.17), encoded by lmoi:VV02_08280 or sphg:AZE99_09390 or lmoi:VV02_16325 or lyg:C1N55_02070 or seq:SZO_15360.
- N-Cyclohexylformamide + H+ <-> Cyclohexyl isocyanide + H2O in the cytosol. N-cyclohexylformamide hydro-lyase (EC 4.2.1.103), encoded by mlg:CWB41_14540.

glycerol degradation V
- Phosphoenolpyruvate + Glycerone -> Pyruvate + Glycerone-phosphate in the cytosol. Phosphoenolpyruvate:glycerone phosphotransferase (EC 2.7.1.121), encoded by alf:CFBP5473_16445 or cai:Caci_1098 or ser:SERP2345 or ser:SERP2344 or cale:FDN13_06220 or sep:SE0238.

pyruvate fermentation to acetate and lactate I
- NAD + CoA + Pyruvate <-> Acetyl-CoA + NADH + CO2 in the cytosol. Pyruvate Dehydrogenase (EC 1.2.1.-, 1.2.1.M10, 1.2.4.1), encoded by ser:SERP0680 or sep:SE0253 or ppd:Ppro_1027 or ser:SERP0683 or ser:SERP0681 or ser:SERP0682 or salt:AO058_01055 or sep:SE1199 or ser:SERP2324.

Chlorocyclohexane and chlorobenzene degradation
- Chloroacetic acid + H2O <-> Cl- + Glycolate + H+ in the cytosol. Chloroacetic acid halidohydrolase (EC 3.8.1.2, 3.8.1.3), encoded by jeh:EJN90_07480 or pfu:PF0463.
- 4-Chlorocatechol + O2 -> 5-Chloro-2-hydroxymuconic semialdehyde + H+ in the cytosol. rxn03706 (EC 1.13.11.2), encoded by sep:SE0869 or ser:SERP2083 or rst:ATY39_13315.

Carbon fixation in photosynthetic organisms
- D-fructose-6-phosphate + Glyceraldehyde3-phosphate <-> D-Xylulose5-phosphate + D-Erythrose4-phosphate in the cytosol. Transketolase, Putative (EC 2.2.1.1), encoded by sep:SE1025.
- D-Erythrose4-phosphate + Glycerone-phosphate <-> Sedoheptulose 1,7-bisphosphate in the cytosol. Sedoheptulose 1,7-Bisphosphate D-Glyceraldehyde-3-Phosphate-Lyase (EC 4.1.2.-, 4.1.2.13), encoded by ser:SERP1732 or sep:SE2156.

superpathway of cytosolic glycolysis (plants), pyruvate dehydrogenase and TCA cycle
- NAD + CoA + 2-Oxoglutarate <-> Succinyl-CoA + NADH + CO2 in the cytosol. 2-Oxoglutarate dehydrogenase complex (EC 1.2.1.M9, 1.2.4.2, 1.8.1.4), encoded by sep:SE0253 or sep:SE1097 or ser:SERP0985 or ser:SERP0683 or sep:SE1199.

Penicillin and cephalosporin biosynthesis
- Penam + H2O <-> Penicilloic acid + H+ in the cytosol. Penicillin hydrolase (EC 3.5.2.6), encoded by amic:Ami3637_14340 or aqa:D1815_19295 or sug:SAPIG2020 or asip:AQUSIP_25260.
- H2O + 3 ATP + L-Cysteine + L-Valine + L-2-Aminoadipate -> ACV + 3 PPi + 3 AMP + 6 H+ in the cytosol. N-(5-Amino-5-Carboxypentanoyl)-L-Cysteinyl-D-Valine Synthase (EC 6.3.2.26), encoded by amyy:YIM_39185.

Phenylpropanoid biosynthesis
- 5-Hydroxyferuloyl-CoA + S-Adenosyl-L-methionine <-> Sinapoyl-CoA + S-Adenosyl-homocysteine + H+ in the cytosol. S-Adenosyl-L-Methionine:Caffeoyl-Coa 3-O-Methyltransferase (EC 2.1.1.104), encoded by bce:BC4378.
- beta-D-Glucosyl-2-coumarinate + H2O <-> 2-Coumarinate + beta-D-Glucose in the cytosol. Beta-D-Glucosyl-2-Coumarinate Glucohydrolase (EC 3.2.1.21), encoded by mfol:DXT68_14260.

Zeatin biosynthesis
- DMAPP + tRNA <-> tRNA containing 6-isopentenyladenosine + PPi in the cytosol. delta2-isopentenyl-diphosphate:tRNA isopentenyltransferase (EC 2.5.1.75), encoded by ser:SERP0870.

C5-Branched dibasic acid metabolism
- Itaconate + ATP + CoA <-> Itaconyl-CoA + ADP + Phosphate in the cytosol. Itaconate--CoA ligase (ADP-forming) (EC 6.2.1.5), encoded by ser:SERP0814 or ser:SERP0813.

superpathway of seleno-compound metabolism
- O-Acetyl-L-serine + Selenide <-> Acetate + Selenocysteine in the cytosol. O3-Acetyl-L-serine acetate-lyase (adding hydrogen sulfide) (EC 2.5.1.47), encoded by pfla:Pflav_073950 or ser:SERP0152 or stc:str0846.

Tyrosine metabolism
- 3,4-Dihydroxymandelaldehyde + NADH + H+ <-> 3,4-Dihydroxyphenylethyleneglycol + NAD in the cytosol. 3,4-Dihydroxyphenylglycolaldehyde Reductase (EC 1.1.1.1), encoded by efq:DR75_2149 or reh:H16_B1699 or ser:SERP0389 or ser:SERP1962 or ser:SERP2469 or std:SPPN_10495 or sep:SE0375.
- 3-Fumarylpyruvate + H2O -> Pyruvate + H+ + Fumarate in the cytosol. 3-Fumarylpyruvate Fumarylhydrolase (EC 3.7.1.-, 3.7.1.20, 3.7.1.5), encoded by ptb:DER53_14340.

Biosynthesis of ansamycins
- ribose-5-phosphate + Aminofructose 6-phosphate <-> Iminoerythrose 4-phosphate + Sedoheptulose7-phosphate in the cytosol. 1-deoxy-1-imino-D-erythrose 4-phosphate synthase (EC 2.2.1.1), encoded by sep:SE1025.

Insect hormone biosynthesis
- Farnesal <-> Farnesoic acid in the cytosol. rxn11532, encoded by seps:DP17_549 or ser:SERP2084 or sld:T261_0279 or ser:SERP1729.

citrate lyase activation
- ATP + Dephospho-CoA <-> 2'-(5''-triphosphoribosyl)-3'-dephospho-CoA + Adenine in the cytosol. Atp:3'-Dephospho-Coa 5-Triphosphoribosyltransferase (EC 2.4.2.52, 2.7.8.25), encoded by auh:AWM75_07060.

Styrene degradation
- 3-Vinylcatechol + O2 -> 2-Hydroxy-6-oxoocta-2,4,7-trienoate + H+ in the cytosol. rxn03704 (EC 1.13.11.2), encoded by sep:SE0869 or ser:SERP2083 or rst:ATY39_13315.
- Acrylamide + H2O -> Acrylate + NH3 in the cytosol. Acrylamidase (EC 3.5.1.4), encoded by vei:Veis_0353 or lagg:B0E33_10030.

Caffeine metabolism
- Paraxanthine -> AFMU in the cytosol. rxn07730 (EC 2.3.1.5), encoded by adi:B5T_00427.

Biosynthesis of unsaturated fatty acids
- 3-Oxostearoyl-CoA + NADPH + H+ <-> 3-Hydroxystearoyl-CoA + NADP in the cytosol. rxn07573 (EC 1.1.1.-), encoded by ser:SERP0201 or ser:SERP0847 or mfun:GXM21_03100 or ftr:NE061598_06615 or ser:SERP0797.

Phosphonate and phosphinate metabolism
- Demethylphosphinothricin + Acetyl-CoA <-> N-Adpt + CoA + H+ in the cytosol. acetyl-CoA:demethylphosphinothricin N-acetyltransferase (EC 2.3.1.-, 2.3.1.183), encoded by scot:HBA18_07525.

Polyketide sugar unit biosynthesis
- dTDP-3-amino-3,4,6-trideoxy-alpha-D-glucose + 2 S-Adenosyl-L-methionine -> dTDP-alpha-D-desosamine + 2 S-Adenosyl-homocysteine + 2 H+ in the cytosol. S-Adenosyl-L-Methionine:Dtdp-3-Amino-3,4,6-Trideoxy-Alpha-D-Glucopyranose 3-N,N-Dimethyltransferase (EC 2.1.1.234), encoded by acad:UA74_17275.

Ether lipid metabolism
- Plasmenylethanolamine + H2O <-> 1-Alkenyl-2-acylglycerol + H+ + Phosphoethanolamine in the cytosol. Plasmenylethanolamine ethanolamine phosphohydrolase (EC 3.1.4.3), encoded by seps:DP17_1390.
- H2O + Plasmenylethanolamine <-> Aminoethanol + 2-Acyl-1-(1-alkenyl)-sn-glycero-3-phosphate + H+ in the cytosol. R07385 (EC 3.1.4.4), encoded by fsi:Flexsi_0525.

molybdenum cofactor biosynthesis
- Molybdopterin + ATP <-> 5'-O-{[({[(5aR,8R,9aR)-2-amino-4-oxo-6-sulfanyl-7-sulfido-3,5,5a,8,9a,10-hexahydro-4H-pyrano[3,2-g]pteridin-8-yl]methoxy}phosphinato)oxy]phosphinato}adenosine + PPi in the cytosol. ATP:molybdopterin adenylyltransferase (EC 2.7.7.75), encoded by ser:SERP1857.
- Molybdate + 5'-O-{[({[(5aR,8R,9aR)-2-amino-4-oxo-6-sulfanyl-7-sulfido-3,5,5a,8,9a,10-hexahydro-4H-pyrano[3,2-g]pteridin-8-yl]methoxy}phosphinato)oxy]phosphinato}adenosine + H+ <-> Mo-molybdopterin + H2O + AMP in the cytosol. Adenylyl-Molybdopterin:Molybdate Molybdate Transferase (Amp-Forming) (EC 2.10.1.1), encoded by iva:Isova_2221 or aai:AARI_04680 or ser:SERP1855.

Lipoic acid metabolism
- (R)-Lipoic acid + ATP -> PPi + Lipoyl-AMP in the cytosol. ATP:lipoate adenylyltransferase (EC 2.7.7.63), encoded by ser:SERP0616 or chy:CHY_0495 or spoa:EQM13_12050.
- Lipoyl-AMP + Apoprotein <-> Protein N6-(lipoyl)lysine + AMP + 2 H+ in the cytosol. rxn07585 (EC 2.7.7.63), encoded by ser:SERP0616 or chy:CHY_0495 or spoa:EQM13_12050.

Arachidonic acid metabolism
- 15(S)-HPETE + 2 GSH -> 15(S)-HETE + H2O + Oxidized glutathione in the cytosol. Glutathione: 15-HPETE oxidoreductase (EC 1.11.1.9), encoded by ser:SERP0872 or ser:SERP2194.
- 5(S)-HPETE + 2 GSH -> 5-HETE + H2O + Oxidized glutathione in the cytosol. Glutathione: 5-HPETE oxidoreductase (EC 1.11.1.9), encoded by ser:SERP0872 or ser:SERP2194.

unsaturated, even numbered fatty acid beta-oxidation
- 3-Hydroxybutanoyl-CoA <-> H2O + Crotonyl-CoA in the cytosol. Atech2 (EC 4.2.1.119, 4.2.1.17, 4.2.1.55), encoded by dex:HWD60_13890.

Sphingolipid metabolism
- Sulfatide + H2O <-> Cerebroside + Sulfate + H+ in the cytosol. Sulfatide sulfohydrolase (EC 3.1.6.1, 3.1.6.8), encoded by vir:X953_15095.

Steroid hormone biosynthesis
- Estrone 3-sulfate + H2O -> Estrone + Sulfate + H+ in the cytosol. Estrone 3-sulfate sulfohydrolase (EC 3.1.6.1, 3.1.6.2), encoded by vir:X953_15095.

ribose phosphorylation
- Ribose <-> beta-D-Ribofuranose in the cytosol. D-Ribose Pyranase (EC 5.-.-.-, 5.4.99.-, 5.4.99.62), encoded by ser:SERP2101.

N-Glycan biosynthesis
- Dolichyl phosphate + H+ + GDP-mannose <-> Dolichyl phosphate D-mannose + GDP in the cytosol. GDPmannose:dolichyl-phosphate O-beta-D-mannosyltransferase (EC 2.4.1.83), encoded by mett:CIT01_10190.

enterobacterial common antigen biosynthesis
- UDP-N-acetylglucosamine + Undecaprenylphosphate <-> Undecaprenyl diphospho N-acetyl-glucosamine + UMP in the cytosol. Udp-N-Acetyl-D-Glucosamine:Undecaprenyl-Phosphate N-Acetyl-D-Glucosamine Phosphotransferase (EC 2.7.8.33), encoded by ser:SERP0414.

Synthesis and degradation of ketone bodies
- H2O + Acetyl-CoA + Acetoacetyl-CoA -> CoA + H+ + HMG-CoA in the cytosol. Hydroxymethylglutaryl Coa Synthase, Mitochondrial (EC 2.3.3.10, 4.1.3.5), encoded by seps:DP17_1050 or sscu:CEP64_13570.

cyanate degradation
- H+ + H2CO3 <-> H2O + CO2 in the cytosol. Carbonic acid hydro-lyase (EC 4.2.1.1), encoded by cyj:Cyan7822_4185.

Butirosin and neomycin biosynthesis
- NADPH + FMN + H+ <-> NADP + FMNH2 in the cytosol. FMN reductase (EC 1.5.1.-, 1.5.1.29, 1.5.1.38), encoded by ava:Ava_2443 or ser:SERP0062.

beta-alanine biosynthesis II
- ATP + CoA + Propionate -> PPi + AMP + H+ + Propionyl-CoA in the cytosol. Propionate--Coa Ligase (EC 6.2.1.1, 6.2.1.17), encoded by sep:SE2161.

base-degraded thiamine salvage
- NH3 + Toxopyrimidine -> (4-amino-2-methylpyrimidin-5-yl)methanaminium + H2O + H+ in the cytosol. 4-amino-5-aminomethyl-2-methylpyrimidine aminohydrolase (EC 3.5.99.2), encoded by ser:SERP1701.

oleate biosynthesis III (cyanobacteria)
- Glycerol-3-phosphate + Stearoyl-[acyl-carrier protein] <-> 1-octadecanoyl-sn-glycerol 3-phosphate + ACP in the cytosol. glycerol-3-phosphate acyltransferase (C18:0), no gene assigned.

pyridoxal 5'-phosphate biosynthesis II
- L-Glutamine + ribose-5-phosphate + Glyceraldehyde3-phosphate -> 3 H2O + Phosphate + Pyridoxal phosphate + L-Glutamate + H+ in the cytosol. Pyridoxal 5'-Phosphate Synthase (Glutamine Hydrolyzing) (EC 4.3.3.6), no gene assigned.

poly(ribitol phosphate) wall teichoic acid biosynthesis I (B. subtilis)
- Undecaprenyl diphospho N-acetyl-glucosamine + UDP-N-acetyl-D-mannosamine <-> N-Acetyl-beta-D-mannosaminyl-1,4-N-acetyl-D- glucosaminyldiphosphoundecaprenol + UDP in the cytosol. Udp-N-Acetyl-D-Mannosamine:N-Acetyl-Beta-D-Glucosaminyldiphosphoundecaprenol Beta-1,4-N-Acetylmannosaminyltransferase (EC 2.4.1.187), no gene assigned.

L-lysine biosynthesis I
- Pyruvate + L-Aspartate4-semialdehyde -> Dihydrodipicolinate + 2 H2O + H+ in the cytosol. L-Aspartate-4-Semialdehyde Hydro-Lyase (Adding Pyruvate And Cyclizing) (EC 4.2.1.52), no gene assigned.

lovastatin biosynthesis
- 11 NADPH + S-Adenosyl-L-methionine + Acetyl-CoA + 18 H+ + 8 Malonyl-CoA -> 6 H2O + 11 NADP + 9 CoA + 8 CO2 + S-Adenosyl-homocysteine + Dihydromonacolin L in the cytosol. Acyl-Coa:Malonyl-Coa C-Acyltransferase (Decarboxylating, Oxoacyl- And Enoyl-Reducing, Thioester-Hydrolysing) (EC 2.3.1.161), no gene assigned.

stearate biosynthesis III (fungi)
- CoA + Stearoyl-[acyl-carrier protein] <-> strcoa + ACP in the cytosol. rxn40849_c, no gene assigned.

Steroid biosynthesis
- Squalene 2,3-oxide <-> Cycloartenol in the cytosol. (S)-2,3-Epoxysqualene mutase (cyclizing, cycloartenol-forming) (EC 5.4.99.8), no gene assigned.

peptidoglycan biosynthesis II (staphylococci)
- 2 [N-acetylglucosamine-N-acetylmuramoyl-L-alanyl-D-glutamyl-L-lysyl-(Gly5)-D-alanyl-D-alanine]2 diphospho-undecaprenyl + 3 H2O -> N-acetylglucosamine--N-acetylmuramoyl-(tetrapeptide) diphospho-undecaprenol dimer with D,D cross-link (S. aureus) + 4 D-Alanine + Bactoprenyl diphosphate in the cytosol. RXN-11065 (EC 3.4.16.4), no gene assigned.
- 2 [N-acetylglucosamine-N-acetylmuramoyl-L-alanyl-D-glutamyl-L-lysyl-(Gly5)-D-alanyl-D-alanine]2 diphospho-undecaprenyl <-> D-Alanine + N-acetylglucosamine--N-acetylmuramoyl-(tetrapeptide) diphospho-undecaprenol dimer with D,D cross-link (S. aureus) in the cytosol. rxn44448_c, no gene assigned.

nitrogen fixation II (flavodoxin)
- 6 Reduced-flavodoxins + H2O + ATP + 7 H+ + N2 <-> 6 Oxidized-flavodoxins + ADP + Phosphate + 2 NH3 in the cytosol. Reduced Flavodoxin:Dinitrogen Oxidoreductase (Atp-Hydrolysing) (EC 1.19.6.1), no gene assigned.

hydrogen production I
- 2 Oxidized-ferredoxins + NAD + 2 H2 <-> 2 Reduced-ferredoxins + NADH + 3 H+ in the cytosol. bifurcating [FeFe] hydrogenase (EC 1.12.1.4), no gene assigned.